AGORA2 Citrobacter freundii UCI 31: Nucleotide salvage pathway
Organism: Citrobacter freundii UCI 31
4 reactions and 4 genes.

1. Adenine Phosphoribosyltransferase, EC 2.4.2.7, 2.4.2.8
   Adenine + 5-Phospho-alpha-D-ribose 1-diphosphate -> AMP + Diphosphate  (cytosol)
   Genes: g.212102.CDS.975

2. Guanine Phosphoribosyltransferase, EC 2.4.2.22, 2.4.2.7, 2.4.2.8
   Guanine + 5-Phospho-alpha-D-ribose 1-diphosphate -> GMP + Diphosphate  (cytosol)
   Genes: g.212102.CDS.430 or g.212102.CDS.325

3. Hypoxanthine Phosphoribosyltransferase (Hypoxanthine), EC 2.4.2.8
   Hypoxanthine + 5-Phospho-alpha-D-ribose 1-diphosphate -> IMP + Diphosphate  (cytosol)
   Genes: g.212102.CDS.430

4. uracil phosphoribosyltransferase, EC 2.4.2.9
   5-Phospho-alpha-D-ribose 1-diphosphate + uracil -> Diphosphate + UMP  (cytosol)
   Genes: g.212102.CDS.2704 and unknown gene

Genes: g.212102.CDS.975, g.212102.CDS.430, g.212102.CDS.325, g.212102.CDS.2704